1-Acyl-sn-glycero-3-phosphoethanolamine (N-C18:0) metabolism (SMP0701961)

Organism: Xanthomonas campestris pv. campestris (strain B100)
Category: Metabolite Pathway / Metabolic
Propagated by homology from SMP0653491

Description
The metabolism of 1-Acyl-sn-glycero-3-phosphoethanolamine compounds represents a tightly coordinated sequence of biosynthetic and degradative processes that connect lipid metabolism with central carbon pathways such as glycolysis. The pathway typically begins with the formation of glycerol 3-phosphate, generated through the NADPH-dependent reduction of dihydroxyacetone phosphate (DHAP) by glycerol-3-phosphate dehydrogenase, linking the lipid pathway to glycolytic intermediates. This glycerol 3-phosphate then serves as a foundational scaffold for phospholipid biosynthesis. In the first acylation step, glycerol-3-phosphate acyltransferase transfers an acyl group from a corresponding acyl-CoA (such as lauroyl-, myristoyl-, or palmitoyl-CoA) to the sn-1 position, producing a lysophosphatidic acid (LysoPA) species. A second acyl chain, typically unsaturated, is added at the sn-2 position by 1-acylglycerol-3-phosphate O-acyltransferase, forming a fully acylated phosphatidic acid (PA). This PA is then activated by CDP-diglyceride synthetase using cytidine triphosphate (CTP) to yield CDP-diacylglycerol (CDP-DG), a key intermediate in the biosynthesis of phospholipids. Through the action of phosphatidylserine synthase, L-serine is incorporated to form phosphatidylserine (PS), which is subsequently decarboxylated by phosphatidylserine decarboxylase to produce phosphatidylethanolamine (PE). This PE can then undergo N-acylation of its ethanolamine headgroup, catalyzed by phospholipase A1, which transfers an additional acyl group (often saturated) from an acyl-CoA to form 1-Acyl-sn-glycero-3-phosphoethanolamine (N-acyl-PE). At this point, the N-acyl-PE molecule may function as a membrane-associated signaling or structural lipid. However, it can also be routed back into central metabolism. Glycerophosphoryl diester phosphodiesterase hydrolyzes the compound to yield 1-acyl-sn-glycerol 3-phosphate, ethanolamine, and a proton. The liberated ethanolamine is further catabolized by ethanolamine ammonia-lyase, which converts it into acetaldehyde and ammonia. Acetaldehyde is then oxidized by acetaldehyde dehydrogenase in the presence of NAD⁺ and Coenzyme A to form acetyl-CoA, a core metabolic intermediate that feeds directly into the TCA cycle or glycolysis via the acetyl-CoA.